One subsystem of 199.901 (emmamglass/PATHGENN), a genome-scale metabolic model of Campylobacter concisus: 11 reactions and 9 genes.
The model file names no subsystems; reactions are grouped by the subsystem or pathway that their identifiers have in BiGG, VMH, KEGG or MetaCyc, so a group may be only a fragment of its pathway.
Identifiers like cco:CCC13826_1467 are KEGG genes, often of other species, which seem to stand in for this genome's matching genes.

1. 2-C-methyl-D-erythritol 2,4-cyclodiphosphate synthase, EC 4.6.1.12
   2-C-methyl-D-erythritol2-4-cyclodiphosphate + CMP → 2-phospho-4--cytidine5-diphospho-2-C-methyl-D-erythritol  (cytosol)
   Genes: cco:CCC13826_1467

2. Cdp-Me Kinase, EC 2.7.1.148
   4--cytidine5-diphospho-2-C-methyl-D-erythritol + ATP ⇌ ADP + H+ + 2-phospho-4--cytidine5-diphospho-2-C-methyl-D-erythritol  (cytosol)
   Genes: cco:CCC13826_0061

3. 1-Deoxy-D-xylulose-5-phosphate isomeroreductase, EC 1.1.1.267
   2-C-methyl-D-erythritol4-phosphate + NADP ⇌ NADPH + H+ + 1-deoxy-D-xylulose5-phosphate  (cytosol)
   Genes: cco:CCC13826_0420

4. (E)-4-hydroxy-3-methylbut-2-en-1-yl-diphosphate:oxidized ferredoxin, EC 1.17.7.1
   2 H+ + 2-C-methyl-D-erythritol2-4-cyclodiphosphate + 2 Reducedferredoxin ⇌ H2O + 1-Hydroxy-2-methyl-2-butenyl 4-diphosphate + 2 Oxidizedferredoxin  (cytosol)
   Genes: cco:CCC13826_0680

5. (E)-4-hydroxy-3-methylbut-2-en-1-yl diphosphate reductase, EC 1.17.1.2
   1-Hydroxy-2-methyl-2-butenyl 4-diphosphate + NADH + H+ → DMAPP + H2O + NAD  (cytosol)
   Genes: sth:STH1670 or cco:CCC13826_1566

6. (2E,6E)-farnesyl diphosphate synthetase, EC 2.5.1.1
   Isopentenyldiphosphate + DMAPP → PPi + H+ + Geranyldiphosphate  (cytosol)
   Genes: cco:CCC13826_1736

7. (2E,6E)-farnesyl diphosphate synthase, EC 2.5.1.10
   Geranyldiphosphate + Isopentenyldiphosphate → Farnesyldiphosphate + PPi + H+  (cytosol)
   Genes: cco:CCC13826_1736

8. Trans,Trans-Farnesyl-Diphosphate:Isopentenyl-Diphosphate Farnesyltranstransferase, EC 2.5.1.29
   Isopentenyldiphosphate + Farnesyldiphosphate → Geranylgeranyl diphosphate + PPi + H+  (cytosol)
   Genes: cco:CCC13826_1736

9. (2E,6E)-Farnesyl-Diphosphate:Isopentenyl-Diphosphate Farnesyltranstransferase (Adding 5 Isopentenyl Units), EC 2.5.1.90
   5 Isopentenyldiphosphate + Farnesyldiphosphate → 5 PPi + 5 H+ + Farnesylfarnesylgeraniol  (cytosol)
   Genes: cco:CCC13826_1052

10. (E)-4-hydroxy-3-methylbut-2-en-1-yl diphosphate reductase, EC 1.17.1.2
   NADPH + H+ + 1-Hydroxy-2-methyl-2-butenyl 4-diphosphate → Isopentenyldiphosphate + H2O + NADP  (cytosol)
   Genes: sth:STH1670 or cco:CCC13826_1566

11. Di-Trans,Poly-Cis-Decaprenyl-Diphosphate:Isopentenyl-Diphosphate, EC 2.5.1.31
   trans,trans,cis-Geranylgeranyl diphosphate + 7 Isopentenyldiphosphate → Bactoprenyl diphosphate + 7 PPi + 7 H+  (cytosol)
   Genes: cco:CCC13826_0695

Subsystem: Terpenoid backbone biosynthesis